AGORA2 Staphylococcus aureus M1451: Naphthalene degradation
Organism: Staphylococcus aureus M1451
3 reactions and 1 gene.

- 4-Hydroxymethylsalicylate + 2 H+ + NADH + O2 => 4-Hydroxymethylcatechol + CO2 + H2O + NAD+ in the cytosol. salicylate,NADH:oxygen oxidoreductase (EC 1.14.13.1), encoded by U97_RS15370.
- 2 H+ + m-Cresotic acid + NADH + O2 => 4-Methylcatechol + CO2 + H2O + NAD+ in the cytosol. salicylate,NADH:oxygen oxidoreductase (EC 1.14.13.1), encoded by U97_RS15370.
- 3-Methylsalicylate + 2 H+ + NADH + O2 => 3-Methylcatechol + CO2 + H2O + NAD+ in the cytosol. salicylate,NADH:oxygen oxidoreductase (EC 1.14.13.1), encoded by U97_RS15370.